Glycolysis / Gluconeogenesis in Lactiplantibacillus plantarum
Subsystem of Lactobacillus plantarum strain 10CH (Tjmoutinho/Lactobacillus), a genome-scale metabolic model of Lactiplantibacillus plantarum. It holds 21 reactions and 42 genes.
The model file names no subsystems; reactions are grouped by the subsystem or pathway that their identifiers have in BiGG, VMH, KEGG or MetaCyc, so a group may be only a fragment of its pathway.

reaction | equation | compartment | EC | gene rule | PMID
ATP:oxaloacetate carboxy-lyase (transphosphorylating;phosphoenolpyruvate-forming) | ATP + Oxaloacetate → ADP + CO2 + Phosphoenolpyruvate | cytosol | 4.1.1.49 | 1590_._385_._peg_._1818 | -
ITP:oxaloacetate carboxy-lyase (adding ITP; phosphoenolpyruvate-forming) | Oxaloacetate + ITP ⇌ CO2 + Phosphoenolpyruvate + IDP | cytosol | 4.1.1.32 | 1590_._385_._peg_._2951 | -
ATP:pyruvate 2-O-phosphotransferase | ATP + Pyruvate ⇌ ADP + Phosphoenolpyruvate + H+ | cytosol | 2.7.1.40 | 1590_._385_._peg_._2201 | -
2-phospho-D-glycerate hydro-lyase (phosphoenolpyruvate-forming) | 2-Phospho-D-glycerate ⇌ H2O + Phosphoenolpyruvate | cytosol | 4.2.1.11 | 1590_._385_._peg_._2083 or 1590_._385_._peg_._2181 or 1590_._385_._peg_._3329 | -
Salicin 6-phosphate glucohydrolase | H2O + Salicin-6P → beta-D-Glucose 6-phosphate + Saligenin | cytosol | 3.2.1.86 | (1590_._385_._peg_._1303 or 1590_._385_._peg_._149 or 1590_._385_._peg_._1582 or 1590_._385_._peg_._1647 or 1590_._385_._peg_._1648 or 1590_._385_._peg_._1901 or 1590_._385_._peg_._1913 or 1590_._385_._peg_._1914 or 1590_._385_._peg_._2999) or (1590_._385_._peg_._1303 or 1590_._385_._peg_._149 or 1590_._385_._peg_._1582 or 1590_._385_._peg_._1647 or 1590_._385_._peg_._1648 or 1590_._385_._peg_._1901 or 1590_._385_._peg_._1913 or 1590_._385_._peg_._1914 or 1590_._385_._peg_._2999) | -
beta-D-Glucose 6-phosphate ketol-isomerase | beta-D-Glucose 6-phosphate ⇌ D-fructose-6-phosphate | cytosol | 5.3.1.9 | 1590_._385_._peg_._627 | -
ATP:beta-D-glucose 6-phosphotransferase | ATP + beta-D-Glucose ⇌ ADP + H+ + beta-D-Glucose 6-phosphate | cytosol | 2.7.1.1, 2.7.1.2 | 1590_._385_._peg_._2914 | -
alpha-D-Glucose 6-phosphate ketol-isomerase | D-glucose-6-phosphate ⇌ beta-D-Glucose 6-phosphate | cytosol | 5.1.3.15, 5.3.1.9 | 1590_._385_._peg_._627 | -
D-Glyceraldehyde-3-phosphate:NAD+ oxidoreductase(phosphorylating) | NAD + Phosphate + Glyceraldehyde3-phosphate ⇌ NADH + H+ + 1,3-Bisphospho-D-glycerate | cytosol | 1.2.1.12, 1.2.1.59 | 1590_._385_._peg_._3332 | -
ATP:3-phospho-D-glycerate 1-phosphotransferase | ATP + 3-Phosphoglycerate ⇌ ADP + 1,3-Bisphospho-D-glycerate | cytosol | 2.7.2.3 | 1590_._385_._peg_._3331 | -
GTP:oxaloacetate carboxy-lyase (adding GTP;phosphoenolpyruvate-forming) | Oxaloacetate + GTP → CO2 + GDP + Phosphoenolpyruvate | cytosol | 4.1.1.32 | 1590_._385_._peg_._2951 | -
(S)-Lactate:NAD+ oxidoreductase | NAD + L-Lactate ⇌ NADH + Pyruvate + H+ | cytosol | 1.1.1.27 | (1590_._385_._peg_._1217 or 1590_._385_._peg_._1377 or 1590_._385_._peg_._2000 or 1590_._385_._peg_._453 or 1590_._385_._peg_._757) or (1590_._385_._peg_._1217 or 1590_._385_._peg_._1377 or 1590_._385_._peg_._2000 or 1590_._385_._peg_._453 or 1590_._385_._peg_._757) | -
pyruvate:thiamin diphosphate acetaldehydetransferase (decarboxylating) | Pyruvate + TPP + H+ → CO2 + 2-Hydroxyethyl-ThPP | cytosol | 1.2.4.1, 2.2.1.6, 4.1.1.1 | 1590_._385_._peg_._679 or (1590_._385_._peg_._2702 and 1590_._385_._peg_._2703) | -
2-(alpha-Hydroxyethyl)thiamine diphosphate:lipoamide | Lipoamide + 2-Hydroxyethyl-ThPP ⇌ TPP + S-Acetyldihydrolipoamide | cytosol | 1.2.4.1 | 1590_._385_._peg_._2702 and 1590_._385_._peg_._2703 | -
acetyl-CoA:enzyme N6-(dihydrolipoyl)lysine S-acetyltransferase | Acetyl-CoA + Dihydrolipoamide ⇌ CoA + S-Acetyldihydrolipoamide | cytosol | 2.3.1.12 | 1590_._385_._peg_._2701 | -
D-glyceraldehyde-3-phosphate aldose-ketose-isomerase | Glyceraldehyde3-phosphate ⇌ Glycerone-phosphate | cytosol | 5.3.1.1 | 1590_._385_._peg_._3330 | -
Arbutin 6-phosphate glucohydrolase | H2O + Arbutin-6P → Quinol + beta-D-Glucose 6-phosphate | cytosol | 3.2.1.86 | (1590_._385_._peg_._1303 or 1590_._385_._peg_._149 or 1590_._385_._peg_._1582 or 1590_._385_._peg_._1647 or 1590_._385_._peg_._1648 or 1590_._385_._peg_._1901 or 1590_._385_._peg_._1913 or 1590_._385_._peg_._1914 or 1590_._385_._peg_._2999) or (1590_._385_._peg_._1303 or 1590_._385_._peg_._149 or 1590_._385_._peg_._1582 or 1590_._385_._peg_._1647 or 1590_._385_._peg_._1648 or 1590_._385_._peg_._1901 or 1590_._385_._peg_._1913 or 1590_._385_._peg_._1914 or 1590_._385_._peg_._2999) | -
2-Phospho-D-glycerate 2,3-phosphomutase | 2-Phospho-D-glycerate ⇌ 3-Phosphoglycerate | cytosol | 5.4.2.1, 5.4.2.11, 5.4.2.12 | 1590_._385_._peg_._1696 or 1590_._385_._peg_._3035 | -
Ethanol:NAD+ oxidoreductase | NAD + Ethanol ⇌ NADH + H+ + Acetaldehyde | cytosol | 1.1.1.1, 1.1.1.71 | (1590_._385_._peg_._1027 or 1590_._385_._peg_._1199 or 1590_._385_._peg_._1498 or 1590_._385_._peg_._260 or 1590_._385_._peg_._800) or (1590_._385_._peg_._1027 or 1590_._385_._peg_._1199 or 1590_._385_._peg_._1498 or 1590_._385_._peg_._260 or 1590_._385_._peg_._800) | -
alpha-D-Glucose 1-phosphate 1,6-phosphomutase | Glucose-1-phosphate ⇌ D-glucose-6-phosphate | cytosol | 5.4.2.2, 5.4.2.5 | 1590_._385_._peg_._3353 or (1590_._385_._peg_._2503 or 1590_._385_._peg_._2534) | -
D-glucose 1-epimerase | D-Glucose ⇌ beta-D-Glucose | cytosol | 5.1.3.3 | 1590_._385_._peg_._1876 or 1590_._385_._peg_._2342 or 1590_._385_._peg_._3299 | -